Pathway: Metabolic pathways - Metabacillus rhizosphaerae (part 4 of 8)
KEGG pathway mrl01100
Organism: Metabacillus rhizosphaerae (Prokaryotes > Bacteria > Bacilli > Metabacillus)
Derived from the reference map by orthology, which does not show that the pathway is active here.

## beta-Oxidation (module M00087, partly present)
6) trans-Tetradec-2-enoyl-CoA <=> (S)-3-Hydroxytetradecanoyl-CoA. (S)-3-Hydroxytetradecanoyl-CoA <=> trans-Tetradec-2-enoyl-CoA + H2O (R04740, EC 4.2.1.17). Catalysed by enoyl-CoA hydratase: WCV66_10905.
7) (S)-3-Hydroxytetradecanoyl-CoA <=> 3-Oxotetradecanoyl-CoA. (S)-3-Hydroxytetradecanoyl-CoA + NAD+ <=> 3-Oxotetradecanoyl-CoA + NADH (R04739, EC 1.1.1.35). Catalysed by 3-hydroxyacyl-CoA dehydrogenase: WCV66_07695.
8) 3-Oxotetradecanoyl-CoA <=> Lauroyl-CoA + Acetyl-CoA. Lauroyl-CoA + Acetyl-CoA <=> CoA + 3-Oxotetradecanoyl-CoA (R03858, EC 2.3.1.16). Catalysed by acetyl-CoA acyltransferase: WCV66_07700.
9) Lauroyl-CoA <=> 2-trans-Dodecenoyl-CoA. Reaction R03857. No gene is listed for this step.
10) 2-trans-Dodecenoyl-CoA <=> (S)-3-Hydroxydodecanoyl-CoA. (S)-3-Hydroxydodecanoyl-CoA <=> 2-trans-Dodecenoyl-CoA + H2O (R04170, EC 4.2.1.17). Catalysed by enoyl-CoA hydratase: WCV66_10905.
11) (S)-3-Hydroxydodecanoyl-CoA <=> 3-Oxododecanoyl-CoA. (S)-3-Hydroxydodecanoyl-CoA + NAD+ <=> 3-Oxododecanoyl-CoA + NADH + H+ (R04741, EC 1.1.1.35). Catalysed by 3-hydroxyacyl-CoA dehydrogenase: WCV66_07695.
12) 3-Oxododecanoyl-CoA <=> Decanoyl-CoA + Acetyl-CoA. Decanoyl-CoA + Acetyl-CoA <=> CoA + 3-Oxododecanoyl-CoA (R04742, EC 2.3.1.16). Catalysed by acetyl-CoA acyltransferase: WCV66_07700.
13) Decanoyl-CoA <=> trans-Dec-2-enoyl-CoA. Reaction R04754. No gene is listed for this step.
14) trans-Dec-2-enoyl-CoA <=> (S)-Hydroxydecanoyl-CoA. (S)-Hydroxydecanoyl-CoA <=> trans-Dec-2-enoyl-CoA + H2O (R04744, EC 4.2.1.17). Catalysed by enoyl-CoA hydratase: WCV66_10905.
15) (S)-Hydroxydecanoyl-CoA <=> 3-Oxodecanoyl-CoA. (S)-Hydroxydecanoyl-CoA + NAD+ <=> 3-Oxodecanoyl-CoA + NADH + H+ (R04743, EC 1.1.1.35). Catalysed by 3-hydroxyacyl-CoA dehydrogenase: WCV66_07695.
16) 3-Oxodecanoyl-CoA <=> Octanoyl-CoA + Acetyl-CoA. Octanoyl-CoA + Acetyl-CoA <=> CoA + 3-Oxodecanoyl-CoA (R03778, EC 2.3.1.16). Catalysed by acetyl-CoA acyltransferase: WCV66_07700.
17) Octanoyl-CoA <=> trans-Oct-2-enoyl-CoA. Reaction R03777. No gene is listed for this step.
18) trans-Oct-2-enoyl-CoA <=> (S)-3-Hydroxyoctanoyl-CoA. (S)-3-Hydroxyoctanoyl-CoA <=> trans-Oct-2-enoyl-CoA + H2O (R04746, EC 4.2.1.17). Catalysed by enoyl-CoA hydratase: WCV66_10905.
19) (S)-3-Hydroxyoctanoyl-CoA <=> 3-Oxooctanoyl-CoA. (S)-3-Hydroxyoctanoyl-CoA + NAD+ <=> 3-Oxooctanoyl-CoA + NADH + H+ (R04745, EC 1.1.1.35). Catalysed by 3-hydroxyacyl-CoA dehydrogenase: WCV66_07695.
20) 3-Oxooctanoyl-CoA <=> Hexanoyl-CoA + Acetyl-CoA. Hexanoyl-CoA + Acetyl-CoA <=> CoA + 3-Oxooctanoyl-CoA (R04747, EC 2.3.1.16). Catalysed by acetyl-CoA acyltransferase: WCV66_07700.
21) Hexanoyl-CoA <=> trans-Hex-2-enoyl-CoA. Hexanoyl-CoA + FAD <=> trans-Hex-2-enoyl-CoA + FADH2 (R04751, EC 1.3.8.1). Catalysed by butyryl-CoA dehydrogenase: WCV66_04625.
22) trans-Hex-2-enoyl-CoA <=> (S)-Hydroxyhexanoyl-CoA. Reaction R04749. No gene is listed for this step.
23) (S)-Hydroxyhexanoyl-CoA <=> 3-Oxohexanoyl-CoA. (S)-Hydroxyhexanoyl-CoA + NAD+ <=> 3-Oxohexanoyl-CoA + NADH + H+ (R04748, EC 1.1.1.35). Catalysed by 3-hydroxyacyl-CoA dehydrogenase: WCV66_07695.
24) 3-Oxohexanoyl-CoA <=> Butanoyl-CoA + Acetyl-CoA. Acetyl-CoA + Butanoyl-CoA <=> CoA + 3-Oxohexanoyl-CoA (R01177, EC 2.3.1.16, 2.3.1.9). Catalysed by acetyl-CoA C-acetyltransferase: WCV66_04610, WCV66_22075, WCV66_26200; acetyl-CoA acyltransferase: WCV66_07700.
25) Butanoyl-CoA <=> Crotonoyl-CoA. Butanoyl-CoA + FAD <=> FADH2 + Crotonoyl-CoA (R01175, EC 1.3.8.1). Catalysed by butyryl-CoA dehydrogenase: WCV66_04625.
26) Crotonoyl-CoA <=> (S)-3-Hydroxybutanoyl-CoA. (S)-3-Hydroxybutanoyl-CoA <=> Crotonoyl-CoA + H2O (R03026, EC 4.2.1.150, 4.2.1.17). Catalysed by short-chain-enoyl-CoA hydratase: WCV66_15405; enoyl-CoA hydratase: WCV66_10905.
27) (S)-3-Hydroxybutanoyl-CoA <=> Acetoacetyl-CoA. (S)-3-Hydroxybutanoyl-CoA + NAD+ <=> Acetoacetyl-CoA + NADH + H+ (R01975, EC 1.1.1.35). Catalysed by 3-hydroxyacyl-CoA dehydrogenase: WCV66_07695.
28) Acetoacetyl-CoA <=> Acetyl-CoA. 2 Acetyl-CoA <=> CoA + Acetoacetyl-CoA (R00238, EC 2.3.1.16, 2.3.1.9). Catalysed by acetyl-CoA C-acetyltransferase: WCV66_04610, WCV66_22075, WCV66_26200; acetyl-CoA acyltransferase: WCV66_07700.

## De novo purine biosynthesis, PRPP + glutamine => IMP (module M00048, partly present)
1) 5-Phospho-alpha-D-ribose 1-diphosphate + L-Glutamine <=> 5-Phosphoribosylamine. 5-Phosphoribosylamine + Diphosphate + L-Glutamate <=> L-Glutamine + 5-Phospho-alpha-D-ribose 1-diphosphate + H2O (R01072, EC 2.4.2.14). Catalysed by amidophosphoribosyltransferase: purF (WCV66_01740).
2) 5-Phosphoribosylamine <=> 5'-Phosphoribosylglycinamide. ATP + 5-Phosphoribosylamine + Glycine <=> ADP + Orthophosphate + 5'-Phosphoribosylglycinamide (R04144, EC 6.3.4.13). Catalysed by phosphoribosylamine---glycine ligase: purD (WCV66_01720).
3) 5'-Phosphoribosylglycinamide <=> 5'-Phosphoribosyl-N-formylglycinamide. 10-Formyltetrahydrofolate + 5'-Phosphoribosylglycinamide <=> Tetrahydrofolate + 5'-Phosphoribosyl-N-formylglycinamide (R04325, EC 2.1.2.2). Catalysed by phosphoribosylglycinamide formyltransferase 1: purN (WCV66_01730). Alternatively: Formate + ATP + 5'-Phosphoribosylglycinamide <=> ADP + Orthophosphate + 5'-Phosphoribosyl-N-formylglycinamide (R06974, EC 6.3.1.21). Catalysed by phosphoribosylglycinamide formyltransferase 2: purT (WCV66_15415).
4) 5'-Phosphoribosyl-N-formylglycinamide <=> 2-(Formamido)-N1-(5'-phosphoribosyl)acetamidine. ATP + 5'-Phosphoribosyl-N-formylglycinamide + L-Glutamine + H2O <=> ADP + Orthophosphate + 2-(Formamido)-N1-(5'-phosphoribosyl)acetamidine + L-Glutamate (R04463, EC 6.3.5.3). Catalysed by phosphoribosylformylglycinamidine synthase subunit PurS: purS (WCV66_01755); phosphoribosylformylglycinamidine synthase subunit PurQ / glutaminase: purQ (WCV66_01750); phosphoribosylformylglycinamidine synthase subunit PurL: purL (WCV66_01745).
5) 2-(Formamido)-N1-(5'-phosphoribosyl)acetamidine <=> Aminoimidazole ribotide. ATP + 2-(Formamido)-N1-(5'-phosphoribosyl)acetamidine <=> ADP + Orthophosphate + Aminoimidazole ribotide (R04208, EC 6.3.3.1). Catalysed by phosphoribosylformylglycinamidine cyclo-ligase: purM (WCV66_01735).
6) Aminoimidazole ribotide <=> 5-Carboxyamino-1-(5-phospho-D-ribosyl)imidazole. ATP + Aminoimidazole ribotide + HCO3- <=> ADP + Orthophosphate + 5-Carboxyamino-1-(5-phospho-D-ribosyl)imidazole (R07404, EC 6.3.4.18). Catalysed by 5-(carboxyamino)imidazole ribonucleotide synthase: purK (WCV66_01770).
7) 5-Carboxyamino-1-(5-phospho-D-ribosyl)imidazole <=> 1-(5-Phospho-D-ribosyl)-5-amino-4-imidazolecarboxylate (R07405, EC 5.4.99.18). Catalysed by 5-(carboxyamino)imidazole ribonucleotide mutase: purE (WCV66_01775).
8) 1-(5-Phospho-D-ribosyl)-5-amino-4-imidazolecarboxylate <=> 1-(5'-Phosphoribosyl)-5-amino-4-(N-succinocarboxamide)-imidazole. ATP + 1-(5-Phospho-D-ribosyl)-5-amino-4-imidazolecarboxylate + L-Aspartate <=> ADP + Orthophosphate + 1-(5'-Phosphoribosyl)-5-amino-4-(N-succinocarboxamide)-imidazole (R04591, EC 6.3.2.6). Catalysed by phosphoribosylaminoimidazole-succinocarboxamide synthase: purC (WCV66_01760).
9) 1-(5'-Phosphoribosyl)-5-amino-4-(N-succinocarboxamide)-imidazole <=> 1-(5'-Phosphoribosyl)-5-amino-4-imidazolecarboxamide. Reaction R04559. No gene is listed for this step.
10) 1-(5'-Phosphoribosyl)-5-amino-4-imidazolecarboxamide <=> 1-(5'-Phosphoribosyl)-5-formamido-4-imidazolecarboxamide. 10-Formyltetrahydrofolate + 1-(5'-Phosphoribosyl)-5-amino-4-imidazolecarboxamide <=> Tetrahydrofolate + 1-(5'-Phosphoribosyl)-5-formamido-4-imidazolecarboxamide (R04560, EC 2.1.2.3). Catalysed by phosphoribosylaminoimidazolecarboxamide formyltransferase / IMP cyclohydrolase: purH (WCV66_01725).
11) 1-(5'-Phosphoribosyl)-5-formamido-4-imidazolecarboxamide <=> IMP. IMP + H2O <=> 1-(5'-Phosphoribosyl)-5-formamido-4-imidazolecarboxamide (R01127, EC 3.5.4.10). Catalysed by phosphoribosylaminoimidazolecarboxamide formyltransferase / IMP cyclohydrolase: purH.

## Pentose phosphate pathway (Pentose phosphate cycle) (module M00004, partly present)
1) beta-D-Glucose 6-phosphate <=> D-Glucono-1,5-lactone 6-phosphate. Reaction R02736 (zwf), as in step 1 of module M00006. Alternatively: Reaction R10907 (zwf), as in step 1 of module M00006.
2) D-Glucono-1,5-lactone 6-phosphate <=> 6-Phospho-D-gluconate. Reaction R02035 (WCV66_22155), as in step 2 of module M00006.
3) 6-Phospho-D-gluconate <=> D-Ribulose 5-phosphate. Reaction R01528 (gnd, gndA), as in step 3 of module M00006. Alternatively: Reaction R10221 (gnd, gndA), as in step 3 of module M00006.
4) D-Ribulose 5-phosphate <=> D-Xylulose 5-phosphate (R01529, EC 5.1.3.1). Catalysed by ribulose-phosphate 3-epimerase: rpe (WCV66_20020).
5) From the product of step 3: D-Ribulose 5-phosphate <=> D-Ribose 5-phosphate. D-Ribose 5-phosphate <=> D-Ribulose 5-phosphate (R01056, EC 5.3.1.6). Catalysed by ribose 5-phosphate isomerase A: rpiA (WCV66_15925); ribose 5-phosphate isomerase B: rpiB (WCV66_04795), rpiB (WCV66_17100), rpiB (WCV66_23920).
6) D-Ribose 5-phosphate + D-Xylulose 5-phosphate <=> Sedoheptulose 7-phosphate + D-Glyceraldehyde 3-phosphate. Sedoheptulose 7-phosphate + D-Glyceraldehyde 3-phosphate <=> D-Ribose 5-phosphate + D-Xylulose 5-phosphate (R01641, EC 2.2.1.1). Catalysed by transketolase: tkt (WCV66_07450), WCV66_23940, WCV66_23945.
7) Sedoheptulose 7-phosphate + D-Glyceraldehyde 3-phosphate <=> D-Erythrose 4-phosphate + D-Fructose 6-phosphate. Reaction R08575. No gene is listed for this step.
8) D-Erythrose 4-phosphate + D-Xylulose 5-phosphate <=> D-Fructose 6-phosphate + D-Glyceraldehyde 3-phosphate. D-Fructose 6-phosphate + D-Glyceraldehyde 3-phosphate <=> D-Erythrose 4-phosphate + D-Xylulose 5-phosphate (R01067, EC 2.2.1.1). Catalysed by transketolase: tkt, WCV66_23940, WCV66_23945.
9) D-Fructose 6-phosphate <=> alpha-D-Glucose 6-phosphate. Reaction R13199 (WCV66_08260), as in step 2 of module M00001.
10) alpha-D-Glucose 6-phosphate <=> beta-D-Glucose 6-phosphate (R02739, EC 5.3.1.9). Catalysed by glucose-6-phosphate isomerase: WCV66_08260.

## Reductive citrate cycle (Arnon-Buchanan cycle) (module M00173, partly present)
1) Acetyl-CoA <=> Pyruvate. Reaction R01196 (WCV66_19415, WCV66_19410), as in the alternative to steps 1-3 of module M00307.
2) Pyruvate <=> Phosphoenolpyruvate. Reaction R00199 or R00206. No gene is listed for this step.
3) Phosphoenolpyruvate <=> Oxaloacetate. Orthophosphate + Oxaloacetate <=> H2O + Phosphoenolpyruvate + CO2 (R00345, EC 4.1.1.31). Catalysed by phosphoenolpyruvate carboxylase: ppc (WCV66_23440).
Alternative to steps 2-3: Pyruvate <=> Oxaloacetate. ATP + Pyruvate + HCO3- <=> ADP + Orthophosphate + Oxaloacetate (R00344, EC 6.4.1.1). Catalysed by pyruvate carboxylase: pyc (WCV66_20530).
4) Oxaloacetate <=> (S)-Malate. Reaction R00342 (mdh), as in step 10 of module M00009.
5) (S)-Malate <=> Fumarate. Reaction R01082 (WCV66_00845, fumC), as in step 9 of module M00009.
6) Fumarate <=> Succinate. Reaction R02164 (sdhA, sdhB, WCV66_10940), as in step 8 of module M00009.
7) Succinate <=> Succinyl-CoA. Reaction R00405 (sucD, sucC), as in step 7 of module M00009.
8) Succinyl-CoA <=> 2-Oxoglutarate. Reaction R01197 (WCV66_19415, WCV66_19410), as in the alternative to steps 4-5 of module M00009.
9) 2-Oxoglutarate <=> Isocitrate. Reaction R00267 (icd), as in step 3 of module M00009.
10) Isocitrate <=> cis-Aconitate. Reaction R01900 (acnA), as in step 2 of module M00009.
11) cis-Aconitate <=> Citrate. Reaction R01325 (acnA), as in step 2 of module M00009.
12) Citrate <=> (3S)-Citryl-CoA. Reaction R01322. No gene is listed for this step.
13) (3S)-Citryl-CoA <=> Oxaloacetate + Acetyl-CoA. Reaction R00354. No gene is listed for this step.

## Heme biosynthesis, plants and bacteria, glutamate => heme (module M00121, partly present)
1) L-Glutamate <=> L-Glutamyl-tRNA(Glu). tRNA(Glu) + L-Glutamate + ATP <=> L-Glutamyl-tRNA(Glu) + Diphosphate + AMP (R05578, EC 6.1.1.24). Catalysed by nondiscriminating glutamyl-tRNA synthetase: gltX (WCV66_02900).
2) L-Glutamyl-tRNA(Glu) <=> (S)-4-Amino-5-oxopentanoate. Reaction R04109 (hemA), as in step 1 of module M00926.
3) (S)-4-Amino-5-oxopentanoate <=> 5-Aminolevulinate. Reaction R02272 (WCV66_00605, hemL), as in step 2 of module M00926.
4) 5-Aminolevulinate <=> Porphobilinogen. Reaction R00036 (hemB), as in step 3 of module M00926.
5) Porphobilinogen <=> Hydroxymethylbilane. Reaction R00084 (hemC), as in step 4 of module M00926.
6) Hydroxymethylbilane <=> Uroporphyrinogen III. Reaction R03165 (WCV66_04135, WCV66_11080, cobA), as in step 5 of module M00926.
7) Uroporphyrinogen III <=> Coproporphyrinogen III. Reaction R03197 (hemE), as in step 6 of module M00926.
8) Coproporphyrinogen III <=> Protoporphyrinogen IX. Coproporphyrinogen III + 2 S-Adenosyl-L-methionine <=> Protoporphyrinogen IX + 2 CO2 + 2 L-Methionine + 2 5'-Deoxyadenosine (R06895, EC 1.3.98.3). Catalysed by oxygen-independent coproporphyrinogen III oxidase: hemW (WCV66_11645), WCV66_26645.
9) Protoporphyrinogen IX <=> Protoporphyrin. Protoporphyrinogen IX + 3 Oxygen <=> Protoporphyrin + 3 Hydrogen peroxide (R03222, EC 1.3.3.4). Catalysed by protoporphyrinogen/coproporphyrinogen III oxidase: hemG.
10) Protoporphyrin <=> Heme. Protoporphyrin + Fe2+ <=> Heme + 2 H+ (R00310, EC 4.98.1.1). Catalysed by protoporphyrin/coproporphyrin ferrochelatase: hemH.

## Lysine biosynthesis, succinyl-DAP pathway, aspartate => lysine (module M00016, partly present)
1) L-Aspartate <=> 4-Phospho-L-aspartate. Reaction R00480 (WCV66_01110, WCV66_10930, dapG), as in step 1 of module M00017.
2) 4-Phospho-L-aspartate <=> L-Aspartate 4-semialdehyde. Reaction R02291 (asd), as in step 2 of module M00017.
3) L-Aspartate 4-semialdehyde <=> (2S,4S)-4-Hydroxy-2,3,4,5-tetrahydrodipicolinate. Reaction R10147 (WCV66_06875, dapA), as in step 3 of module M00525.
4) (2S,4S)-4-Hydroxy-2,3,4,5-tetrahydrodipicolinate <=> 2,3,4,5-Tetrahydrodipicolinate. Reaction R04198 (dapB), as in step 4 of module M00525. Alternatively: Reaction R04199 (dapB), as in step 4 of module M00525.
5) 2,3,4,5-Tetrahydrodipicolinate <=> N-Succinyl-2-L-amino-6-oxoheptanedioate. Reaction R04365. No gene is listed for this step.
6) N-Succinyl-2-L-amino-6-oxoheptanedioate <=> N-Succinyl-LL-2,6-diaminoheptanedioate. N-Succinyl-LL-2,6-diaminoheptanedioate + 2-Oxoglutarate <=> N-Succinyl-2-L-amino-6-oxoheptanedioate + L-Glutamate (R04475, EC 2.6.1.17). Catalysed by acetylornithine/N-succinyldiaminopimelate aminotransferase: WCV66_25930.
7) N-Succinyl-LL-2,6-diaminoheptanedioate <=> LL-2,6-Diaminoheptanedioate. N-Succinyl-LL-2,6-diaminoheptanedioate + H2O <=> Succinate + LL-2,6-Diaminoheptanedioate (R02734, EC 3.5.1.18). Catalysed by succinyl-diaminopimelate desuccinylase: pepV (WCV66_10275).
8) LL-2,6-Diaminoheptanedioate <=> meso-2,6-Diaminoheptanedioate. Reaction R02735 (dapF), as in step 8 of module M00525.
9) meso-2,6-Diaminoheptanedioate <=> L-Lysine. Reaction R00451 (lysA), as in step 9 of module M00525.

## Pimeloyl-ACP biosynthesis, BioC-BioH pathway, malonyl-ACP => pimeloyl-ACP (module M00572, partly present)
1) Malonyl-[acyl-carrier protein] <=> Malonyl-[acp] methyl ester. Reaction R09543. No gene is listed for this step.
2) Malonyl-[acp] methyl ester <=> 3-Ketoglutaryl-[acp] methyl ester. Malonyl-[acp] methyl ester + Malonyl-[acyl-carrier protein] <=> 3-Ketoglutaryl-[acp] methyl ester + CO2 + Acyl-carrier protein (R10115, EC 2.3.1.179). Catalysed by 3-oxoacyl-[acyl-carrier-protein] synthase II: fabF.
3) 3-Ketoglutaryl-[acp] methyl ester <=> 3-Hydroxyglutaryl-[acp] methyl ester. 3-Ketoglutaryl-[acp] methyl ester + NADPH + H+ <=> 3-Hydroxyglutaryl-[acp] methyl ester + NADP+ (R10116, EC 1.1.1.100). Catalysed by 3-oxoacyl-[acyl-carrier protein] reductase: WCV66_10605, WCV66_16970, WCV66_19470, fabG, WCV66_21250, WCV66_23320.
4) 3-Hydroxyglutaryl-[acp] methyl ester <=> Enoylglutaryl-[acp] methyl ester. 3-Hydroxyglutaryl-[acp] methyl ester <=> Enoylglutaryl-[acp] methyl ester + H2O (R10117, EC 4.2.1.59). Catalysed by 3-hydroxyacyl-[acyl-carrier-protein] dehydratase: fabZ, WCV66_12865.
5) Enoylglutaryl-[acp] methyl ester <=> Glutaryl-[acp] methyl ester. Enoylglutaryl-[acp] methyl ester + NADPH + H+ <=> Glutaryl-[acp] methyl ester + NADP+ (R10118, EC 1.3.1.10). Catalysed by enoyl-[acyl-carrier protein] reductase I: fabI.
6) Glutaryl-[acp] methyl ester <=> 3-Ketopimeloyl-[acp] methyl ester. Glutaryl-[acp] methyl ester + Malonyl-[acyl-carrier protein] <=> 3-Ketopimeloyl-[acp] methyl ester + CO2 + Acyl-carrier protein (R10119, EC 2.3.1.179). Catalysed by 3-oxoacyl-[acyl-carrier-protein] synthase II: fabF.
7) 3-Ketopimeloyl-[acp] methyl ester <=> 3-Hydroxypimeloyl-[acp] methyl ester. 3-Ketopimeloyl-[acp] methyl ester + NADPH + H+ <=> 3-Hydroxypimeloyl-[acp] methyl ester + NADP+ (R10120, EC 1.1.1.100). Catalysed by 3-oxoacyl-[acyl-carrier protein] reductase: WCV66_10605, WCV66_16970, WCV66_19470, fabG, WCV66_21250, WCV66_23320.
8) 3-Hydroxypimeloyl-[acp] methyl ester <=> Enoylpimeloyl-[acp] methyl ester. 3-Hydroxypimeloyl-[acp] methyl ester <=> Enoylpimeloyl-[acp] methyl ester + H2O (R10121, EC 4.2.1.59). Catalysed by 3-hydroxyacyl-[acyl-carrier-protein] dehydratase: fabZ, WCV66_12865.
9) Enoylpimeloyl-[acp] methyl ester <=> Pimeloyl-[acyl-carrier protein] methyl ester. Enoylpimeloyl-[acp] methyl ester + NADPH + H+ <=> Pimeloyl-[acyl-carrier protein] methyl ester + NADP+ (R10122, EC 1.3.1.10). Catalysed by enoyl-[acyl-carrier protein] reductase I: fabI.
10) Pimeloyl-[acyl-carrier protein] methyl ester <=> Pimeloyl-[acyl-carrier protein]. Reaction R09725. No gene is listed for this step.

## Methylcitrate cycle (module M00982, partly present)
1) Oxaloacetate + Propanoyl-CoA <=> 2-Methylcitrate. 2-Methylcitrate + CoA <=> Propanoyl-CoA + Oxaloacetate + H2O (R00931, EC 2.3.3.5). Catalysed by 2-methylcitrate synthase: citZ.
2) 2-Methylcitrate <=> 2-Methyl-trans-aconitate. Reaction R11263. No gene is listed for this step.
3) 2-Methyl-trans-aconitate <=> (Z)-But-2-ene-1,2,3-tricarboxylate. Reaction R11264. No gene is listed for this step.
4) (Z)-But-2-ene-1,2,3-tricarboxylate <=> (2S,3R)-3-Hydroxybutane-1,2,3-tricarboxylate. (2S,3R)-3-Hydroxybutane-1,2,3-tricarboxylate <=> (Z)-But-2-ene-1,2,3-tricarboxylate + H2O (R04425, EC 4.2.1.99). Catalysed by aconitate hydratase A / 2-methylisocitrate dehydratase: acnA.
5) (2S,3R)-3-Hydroxybutane-1,2,3-tricarboxylate <=> Succinate. (2S,3R)-3-Hydroxybutane-1,2,3-tricarboxylate <=> Pyruvate + Succinate (R00409, EC 4.1.3.30). Catalysed by isocitrate/methylisocitrate lyase: aceA.
6) Succinate <=> Fumarate. Reaction R02164 (sdhA, sdhB, WCV66_10940), as in step 8 of module M00009.
7) Fumarate <=> (S)-Malate. Reaction R01082 (WCV66_00845, fumC), as in step 9 of module M00009.
8) (S)-Malate <=> Oxaloacetate. Reaction R00342 (mdh), as in step 10 of module M00009. Alternatively: Reaction R00361 (WCV66_18225), as in step 10 of module M00009.

## Tryptophan biosynthesis, chorismate => tryptophan (module M00023, partly present)
1) Chorismate <=> Anthranilate. Chorismate + Ammonia <=> Anthranilate + Pyruvate + H2O (R00985, EC 4.1.3.27). Catalysed by anthranilate synthase component I: trpE (WCV66_13410). Alternatively: Chorismate + L-Glutamine <=> Anthranilate + Pyruvate + L-Glutamate (R00986, EC 4.1.3.27). Catalysed by anthranilate synthase component I: trpE.
2) Anthranilate <=> N-(5-Phospho-D-ribosyl)anthranilate. N-(5-Phospho-D-ribosyl)anthranilate + Diphosphate <=> Anthranilate + 5-Phospho-alpha-D-ribose 1-diphosphate (R01073, EC 2.4.2.18). Catalysed by anthranilate phosphoribosyltransferase: trpD (WCV66_13415).
3) N-(5-Phospho-D-ribosyl)anthranilate <=> 1-(2-Carboxyphenylamino)-1-deoxy-D-ribulose 5-phosphate (R03509, EC 5.3.1.24). Catalysed by phosphoribosylanthranilate isomerase: WCV66_13425.
4) 1-(2-Carboxyphenylamino)-1-deoxy-D-ribulose 5-phosphate <=> Indoleglycerol phosphate. 1-(2-Carboxyphenylamino)-1-deoxy-D-ribulose 5-phosphate <=> Indoleglycerol phosphate + CO2 + H2O (R03508, EC 4.1.1.48). Catalysed by indole-3-glycerol phosphate synthase: trpC (WCV66_13420).
5) Indoleglycerol phosphate <=> L-Tryptophan. L-Serine + Indoleglycerol phosphate <=> L-Tryptophan + D-Glyceraldehyde 3-phosphate + H2O (R02722, EC 4.2.1.20). Catalysed by tryptophan synthase alpha chain: trpA (WCV66_13435); tryptophan synthase beta chain: trpB (WCV66_08330), trpB (WCV66_13430).

## De novo pyrimidine biosynthesis, glutamine (+ PRPP) => UMP (module M00051, partly present)
1) L-Glutamine <=> Carbamoyl phosphate. 2 ATP + L-Glutamine + HCO3- + H2O <=> 2 ADP + Orthophosphate + L-Glutamate + Carbamoyl phosphate (R00575, EC 6.3.5.5). Catalysed by carbamoyl-phosphate synthase large subunit: carB (WCV66_20170), WCV66_25920; carbamoyl-phosphate synthase small subunit: WCV66_20175, WCV66_25925.
2) Carbamoyl phosphate <=> N-Carbamoyl-L-aspartate. Carbamoyl phosphate + L-Aspartate <=> Orthophosphate + N-Carbamoyl-L-aspartate (R01397, EC 2.1.3.2). Catalysed by aspartate carbamoyltransferase catalytic subunit: WCV66_20185.
3) N-Carbamoyl-L-aspartate <=> (S)-Dihydroorotate. (S)-Dihydroorotate + H2O <=> N-Carbamoyl-L-aspartate (R01993, EC 3.5.2.3). Catalysed by dihydroorotase: WCV66_06575, WCV66_20180.
4) (S)-Dihydroorotate <=> Orotate. (S)-Dihydroorotate + NAD+ <=> Orotate + H+ + NADH (R01869, EC 1.3.1.14). Catalysed by dihydroorotate dehydrogenase electron transfer subunit: WCV66_20165; dihydroorotate dehydrogenase (NAD+) catalytic subunit: WCV66_20160.
5) Orotate + 5-Phospho-alpha-D-ribose 1-diphosphate <=> Orotidine 5'-phosphate. Orotidine 5'-phosphate + Diphosphate <=> Orotate + 5-Phospho-alpha-D-ribose 1-diphosphate (R01870, EC 2.4.2.10). Catalysed by orotate phosphoribosyltransferase: pyrE (WCV66_20150).
6) Orotidine 5'-phosphate <=> UMP. Orotidine 5'-phosphate <=> UMP + CO2 (R00965, EC 4.1.1.23). Catalysed by orotidine-5'-phosphate decarboxylase: pyrF (WCV66_20155).

## Leucine degradation, leucine => acetoacetate + acetyl-CoA (module M00036, partly present)
1) L-Leucine <=> 4-Methyl-2-oxopentanoate. L-Leucine + 2-Oxoglutarate <=> 4-Methyl-2-oxopentanoate + L-Glutamate (R01090, EC 2.6.1.42). Catalysed by branched-chain amino acid aminotransferase: WCV66_14660.
2) 4-Methyl-2-oxopentanoate + Enzyme N6-(lipoyl)lysine => [Dihydrolipoyllysine-residue (2-methylpropanoyl)transferase] S-(3-methylbutanoyl)dihydrolipoyllysine. 4-Methyl-2-oxopentanoate + Thiamin diphosphate <=> 3-Methyl-1-hydroxybutyl-ThPP + CO2 (R07601, EC 1.2.4.4). Catalysed by 2-oxoisovalerate dehydrogenase E1 component subunit alpha: WCV66_12730; 2-oxoisovalerate dehydrogenase E1 component subunit beta: WCV66_12735. Then: 3-Methyl-1-hydroxybutyl-ThPP + Enzyme N6-(lipoyl)lysine <=> [Dihydrolipoyllysine-residue (2-methylpropanoyl)transferase] S-(3-methylbutanoyl)dihydrolipoyllysine + Thiamin diphosphate (R07602, EC 1.2.4.4). Catalysed by 2-oxoisovalerate dehydrogenase E1 component subunit alpha: WCV66_12730; 2-oxoisovalerate dehydrogenase E1 component subunit beta: WCV66_12735.
3) [Dihydrolipoyllysine-residue (2-methylpropanoyl)transferase] S-(3-methylbutanoyl)dihydrolipoyllysine <=> 3-Methylbutanoyl-CoA + Enzyme N6-(dihydrolipoyl)lysine. 3-Methylbutanoyl-CoA + Enzyme N6-(dihydrolipoyl)lysine <=> CoA + [Dihydrolipoyllysine-residue (2-methylpropanoyl)transferase] S-(3-methylbutanoyl)dihydrolipoyllysine (R04097, EC 2.3.1.168). Catalysed by 2-oxoisovalerate dehydrogenase E2 component (dihydrolipoyl transacylase): WCV66_12740.
4) Enzyme N6-(dihydrolipoyl)lysine <=> Enzyme N6-(lipoyl)lysine. Reaction R07618 (lpdA), as in step 6 of module M00009.
5) From the product of step 3: 3-Methylbutanoyl-CoA <=> 3-Methylcrotonyl-CoA. Reaction R04095. No gene is listed for this step.
6) 3-Methylcrotonyl-CoA <=> 3-Methylglutaconyl-CoA. Reaction R04138. No gene is listed for this step.
7) 3-Methylglutaconyl-CoA <=> (S)-3-Hydroxy-3-methylglutaryl-CoA. Reaction R02085. No gene is listed for this step.
8) (S)-3-Hydroxy-3-methylglutaryl-CoA <=> Acetoacetate. (S)-3-Hydroxy-3-methylglutaryl-CoA <=> Acetyl-CoA + Acetoacetate (R01360, EC 4.1.3.4). Catalysed by hydroxymethylglutaryl-CoA lyase: WCV66_15375.

## NAD biosynthesis, tryptophan => quinolinate => NAD (module M00912, partly present)
1) L-Tryptophan <=> L-Formylkynurenine. L-Tryptophan + Oxygen <=> L-Formylkynurenine (R00678, EC 1.13.11.11). Catalysed by tryptophan 2,3-dioxygenase: kynA (WCV66_18430).
2) L-Formylkynurenine <=> L-Kynurenine. L-Formylkynurenine + H2O <=> Formate + L-Kynurenine (R01959, EC 3.5.1.9). Catalysed by arylformamidase: kynB (WCV66_18435).
3) L-Kynurenine <=> 3-Hydroxy-L-kynurenine. Reaction R01960. No gene is listed for this step.
4) 3-Hydroxy-L-kynurenine <=> 3-Hydroxyanthranilate. 3-Hydroxy-L-kynurenine + H2O <=> 3-Hydroxyanthranilate + L-Alanine (R02668, EC 3.7.1.3). Catalysed by kynureninase: kynU (WCV66_18440).
5) 3-Hydroxyanthranilate <=> 2-Amino-3-carboxymuconate semialdehyde. Reaction R02665. No gene is listed for this step.
6) 2-Amino-3-carboxymuconate semialdehyde <=> Quinolinate. Quinolinate + H2O <=> 2-Amino-3-carboxymuconate semialdehyde (R04293). Non-enzymatic.
7) Quinolinate <=> Nicotinate D-ribonucleotide. Reaction R03348 (nadC), as in step 3 of module M00115.
8) Nicotinate D-ribonucleotide <=> Deamino-NAD+. Reaction R03005 (WCV66_11570, nadD), as in step 4 of module M00115.
9) Deamino-NAD+ <=> NAD+. Reaction R00189 (nadE), as in step 5 of module M00115.

## Purine degradation, xanthine => urea (module M00546, partly present)
1) Xanthine <=> Urate. Reaction R02103 (pucD, WCV66_14780, WCV66_14790), as in step 7 of module M00958.
2) Urate <=> 5-Hydroxyisourate. Urate + Oxygen + H2O <=> 5-Hydroxyisourate + Hydrogen peroxide (R02106, EC 1.7.3.3). Catalysed by urate oxidase / 2-oxo-4-hydroxy-4-carboxy-5-ureidoimidazoline decarboxylase: pucL (WCV66_26460).
3) 5-Hydroxyisourate <=> 5-Hydroxy-2-oxo-4-ureido-2,5-dihydro-1H-imidazole-5-carboxylate. 5-Hydroxyisourate + H2O <=> 5-Hydroxy-2-oxo-4-ureido-2,5-dihydro-1H-imidazole-5-carboxylate (R06601, EC 3.5.2.17). Catalysed by 5-hydroxyisourate hydrolase: uraH (WCV66_26455).
4) 5-Hydroxy-2-oxo-4-ureido-2,5-dihydro-1H-imidazole-5-carboxylate <=> (S)-Allantoin. 5-Hydroxy-2-oxo-4-ureido-2,5-dihydro-1H-imidazole-5-carboxylate <=> (S)-Allantoin + CO2 (R06604, EC 4.1.1.97). Catalysed by 2-oxo-4-hydroxy-4-carboxy-5-ureidoimidazoline decarboxylase: uraD (WCV66_14800), uraD (WCV66_26465); urate oxidase / 2-oxo-4-hydroxy-4-carboxy-5-ureidoimidazoline decarboxylase: pucL.
5) (S)-Allantoin <=> Allantoate. (S)-Allantoin + H2O <=> Allantoate (R02425, EC 3.5.2.5). Catalysed by allantoinase: WCV66_26425.
6) Allantoate <=> Urea. Reaction R02422. No gene is listed for this step.

## Pyrimidine deoxyribonucleotide biosynthesis, UDP => dTTP (module M00938, partly present)
1) UDP <=> dUDP. Reaction R02018 (WCV66_26760, WCV66_00005), as in step 7 of module M00053.
2) dUDP <=> dUTP. Reaction R02331 (ndk), as in step 8 of module M00053.
3) dUTP <=> dUMP. Reaction R02100. No gene is listed for this step.
4) dUMP <=> dTMP. dUMP + 5,10-Methylenetetrahydrofolate <=> Dihydrofolate + dTMP (R02101, EC 2.1.1.45). Catalysed by thymidylate synthase: WCV66_13950.
5) dTMP <=> dTDP. ATP + dTMP <=> ADP + dTDP (R02094, EC 2.7.4.9). Catalysed by dTMP kinase: tmk (WCV66_03315).
6) dTDP <=> dTTP. ATP + dTDP <=> ADP + dTTP (R02093, EC 2.7.4.6). Catalysed by nucleoside-diphosphate kinase: ndk.

## Glucuronate degradation, glucuronate => pyruvate + glyceraldehyde-3P (module M00061, partly present)
1) D-Glucuronate <=> D-Fructuronate (R01482, EC 5.3.1.12). Catalysed by glucuronate isomerase: uxaC.
2) D-Fructuronate <=> D-Mannonate. Reaction R02454. No gene is listed for this step.
3) D-Mannonate <=> 2-Dehydro-3-deoxy-D-gluconate. D-Mannonate <=> 2-Dehydro-3-deoxy-D-gluconate + H2O (R05606, EC 4.2.1.8). Catalysed by mannonate dehydratase: uxuA (WCV66_03990), uxuA (WCV66_23030).
4) 2-Dehydro-3-deoxy-D-gluconate <=> 2-Dehydro-3-deoxy-6-phospho-D-gluconate. Reaction R01541 (WCV66_06335, WCV66_06590, WCV66_22705, WCV66_23420), as in step 4 of module M00631.
5) 2-Dehydro-3-deoxy-6-phospho-D-gluconate <=> Pyruvate + D-Glyceraldehyde 3-phosphate. Reaction R05605 (WCV66_06340, WCV66_22165, WCV66_23415), as in step 5 of module M00631.

## Molybdenum cofactor biosynthesis, GTP => molybdenum cofactor (module M00880, partly present)
1) GTP <=> (8S)-3',8-Cyclo-7,8-dihydroguanosine 5'-triphosphate. GTP + S-Adenosyl-L-methionine + Reduced acceptor <=> (8S)-3',8-Cyclo-7,8-dihydroguanosine 5'-triphosphate + 5'-Deoxyadenosine + L-Methionine + Acceptor (R09394, EC 4.1.99.22). Catalysed by GTP 3',8-cyclase: moaA (WCV66_15045).
2) (8S)-3',8-Cyclo-7,8-dihydroguanosine 5'-triphosphate <=> Precursor Z. (8S)-3',8-Cyclo-7,8-dihydroguanosine 5'-triphosphate + H2O <=> Precursor Z + Diphosphate (R11372, EC 4.6.1.17). Catalysed by cyclic pyranopterin monophosphate synthase: moaC (WCV66_01980).
3) Precursor Z <=> Molybdopterin. Precursor Z + 2 Thiocarboxy-[sulfur-carrier protein] <=> Molybdopterin + 2 Sulfur-carrier protein (R09395, EC 2.8.1.12). Catalysed by molybdopterin synthase catalytic subunit: WCV66_21005.
4) Molybdopterin <=> Adenylated molybdopterin. Reaction R09726. No gene is listed for this step.
5) Adenylated molybdopterin <=> Molybdoenzyme molybdenum cofactor. Adenylated molybdopterin + Molybdate <=> Molybdoenzyme molybdenum cofactor + AMP + H2O (R09735, EC 2.10.1.1). Catalysed by molybdopterin molybdotransferase: glp (WCV66_21015).

## Phenylalanine biosynthesis, chorismate => phenylpyruvate => phenylalanine (module M00024, partly present)
1) Chorismate <=> Prephenate (R01715, EC 5.4.99.5). Catalysed by chorismate mutase: aroH (WCV66_13405); chorismate mutase: WCV66_11215; 3-deoxy-7-phosphoheptulonate synthase / chorismate mutase: WCV66_10430.
2) Prephenate <=> Phenylpyruvate. Prephenate <=> Phenylpyruvate + H2O + CO2 (R01373, EC 4.2.1.51). Catalysed by prephenate dehydratase: pheA (WCV66_11220).
3) Phenylpyruvate <=> L-Phenylalanine. L-Phenylalanine + 2-Oxoglutarate <=> Phenylpyruvate + L-Glutamate (R00694, EC 2.6.1.9). Catalysed by histidinol-phosphate aminotransferase: hisC.

## Tyrosine biosynthesis, chorismate => HPP => tyrosine (module M00025, partly present)
1) Chorismate <=> Prephenate. Reaction R01715 (aroH, WCV66_11215, WCV66_10430), as in step 1 of module M00024.
2) Prephenate <=> 3-(4-Hydroxyphenyl)pyruvate. Prephenate + NAD+ <=> 3-(4-Hydroxyphenyl)pyruvate + CO2 + NADH + H+ (R01728, EC 1.3.1.12). Catalysed by prephenate dehydrogenase: WCV66_13445.
3) 3-(4-Hydroxyphenyl)pyruvate <=> L-Tyrosine. L-Tyrosine + 2-Oxoglutarate <=> 3-(4-Hydroxyphenyl)pyruvate + L-Glutamate (R00734, EC 2.6.1.9). Catalysed by histidinol-phosphate aminotransferase: hisC.
